D-Glutamine and D-glutamate metabolism in an organism or community that the file does not name
Subsystem of XR_BF (itsamit/BovineGut), a genome-scale metabolic model of an organism or community that the file does not name. It holds 8 reactions and 7 genes.
The model file names no subsystems; reactions are grouped by the subsystem or pathway that their identifiers have in BiGG, VMH, KEGG or MetaCyc, so a group may be only a fragment of its pathway.

1. glutamate racemase, EC 5.1.1.3
   L-Glutamate ⇌ D-Glutamate  (c0bf)
   Genes: fig|6666666.1032887.peg.3229 or fig|6666666.1032887.peg.3865

2. D glutamate hydro lyase cyclizing 5 oxo D proline forming, EC 4.2.1.48
   D-Glutamate ⇌ 5-Oxo-D-proline + H2O  (c0bf)
   Genes: fig|6666666.1032887.peg.957

3. UDP-N-acetylmuramoyl-L-alanine:D-glutamate ligase(ADP-forming), EC 6.3.2.9
   ATP + UDP-N-acetylmuramoyl-L-alanine + D-Glutamate → Phosphate + H+ + UDP-N-acetylmuramoyl-L-alanyl-D-glutamate + ADP  (c0bf)
   Genes: unknown gene

4. UDP-N-acetylmuramate:L-alanine ligase (ADP-forming), EC 6.3.2.8
   UDP-MurNAc + ATP + L-Alanine → UDP-N-acetylmuramoyl-L-alanine + ADP + Phosphate + H+  (c0bf)
   Genes: unknown gene

5. glutamate racemase, EC 5.1.1.3
   L-Glutamate ⇌ D-Glutamate  (c0pr)
   Genes: fig|6666666.670881.peg.2397 or fig|6666666.670881.peg.2059

6. D glutamate hydro lyase cyclizing 5 oxo D proline forming, EC 4.2.1.48
   D-Glutamate ⇌ 5-Oxo-D-proline + H2O  (c0pr)
   Genes: fig|6666666.670881.peg.1240 or fig|6666666.670881.peg.286

7. UDP-N-acetylmuramoyl-L-alanine:D-glutamate ligase(ADP-forming), EC 6.3.2.9
   UDP-N-acetylmuramoyl-L-alanine + D-Glutamate + ATP → H+ + ADP + UDP-N-acetylmuramoyl-L-alanyl-D-glutamate + Phosphate  (c0pr)
   Genes: unknown gene

8. UDP-N-acetylmuramate:L-alanine ligase (ADP-forming), EC 6.3.2.8
   L-Alanine + UDP-MurNAc + ATP → ADP + UDP-N-acetylmuramoyl-L-alanine + H+ + Phosphate  (c0pr)
   Genes: unknown gene

Genes: fig|6666666.1032887.peg.957, fig|6666666.1032887.peg.3229, fig|6666666.1032887.peg.3865, fig|6666666.670881.peg.1240, fig|6666666.670881.peg.286, fig|6666666.670881.peg.2397, fig|6666666.670881.peg.2059